PlantCoreMetabolism v1.3.0 (NAMlab/PlantEd): sucrosebiosynthesis
Organism: an organism or community that the file does not name
15 reactions.

reaction | equation | compartment | EC | gene rule | PMID
PHOSPHOGLUCMUT-RXN:|Phosphoglucomutase| | GLC-1-P ⇌ GLC-6-P | plastid | 5.4.2.2 | - | -
PHOSPHOGLUCMUT-RXN:|Phosphoglucomutase| | GLC-1-P ⇌ GLC-6-P | cytoplasm | 5.4.2.2 | - | -
GLUC1PURIDYLTRANS-RXN:UTP--glucose-1-phosphate uridylyltransferase | 0.85 PROTON + GLC-1-P + UTP ⇌ UDP_GLUCOSE + PPI | cytoplasm | 2.7.7.9 | - | -
SUCROSE-PHOSPHATE-SYNTHASE-RXN:Sucrose-phosphate synthase | FRUCTOSE-6P + UDP_GLUCOSE → 0.5 PROTON + SUCROSE-6P + UDP | cytoplasm | 2.4.1.14 | - | -
SUCROSE-PHOSPHATASE-RXN:Sucrose-phosphatase | 0.3 PROTON + WATER + SUCROSE-6P → SUCROSE + Pi | cytoplasm | 3.1.3.24 | - | -
PHOSPHOGLUCMUT-RXN:|Phosphoglucomutase| | GLC-1-P ⇌ GLC-6-P | plastid | 5.4.2.2 | - | -
PHOSPHOGLUCMUT-RXN:|Phosphoglucomutase| | GLC-1-P ⇌ GLC-6-P | cytoplasm | 5.4.2.2 | - | -
GLUC1PURIDYLTRANS-RXN:UTP--glucose-1-phosphate uridylyltransferase | UTP + 0.85 PROTON + GLC-1-P ⇌ UDP_GLUCOSE + PPI | cytoplasm | 2.7.7.9 | - | -
SUCROSE-PHOSPHATE-SYNTHASE-RXN:Sucrose-phosphate synthase | FRUCTOSE-6P + UDP_GLUCOSE → SUCROSE-6P + 0.5 PROTON + UDP | cytoplasm | 2.4.1.14 | - | -
SUCROSE-PHOSPHATASE-RXN:Sucrose-phosphatase | 0.3 PROTON + WATER + SUCROSE-6P → SUCROSE + Pi | cytoplasm | 3.1.3.24 | - | -
PHOSPHOGLUCMUT-RXN:|Phosphoglucomutase| | GLC-1-P ⇌ GLC-6-P | plastid | 5.4.2.2 | - | -
PHOSPHOGLUCMUT-RXN:|Phosphoglucomutase| | GLC-1-P ⇌ GLC-6-P | cytoplasm | 5.4.2.2 | - | -
GLUC1PURIDYLTRANS-RXN:UTP--glucose-1-phosphate uridylyltransferase | UTP + 0.85 PROTON + GLC-1-P ⇌ UDP_GLUCOSE + PPI | cytoplasm | 2.7.7.9 | - | -
SUCROSE-PHOSPHATE-SYNTHASE-RXN:Sucrose-phosphate synthase | FRUCTOSE-6P + UDP_GLUCOSE → SUCROSE-6P + 0.5 PROTON + UDP | cytoplasm | 2.4.1.14 | - | -
SUCROSE-PHOSPHATASE-RXN:Sucrose-phosphatase | 0.3 PROTON + WATER + SUCROSE-6P → SUCROSE + Pi | cytoplasm | 3.1.3.24 | - | -